119857.297 (emmamglass/PATHGENN): Nicotinate and nicotinamide metabolism
Organism: Francisella tularensis subsp. holarctica
14 reactions and 14 genes.
The model file names no subsystems; reactions are grouped by the subsystem or pathway that their identifiers have in BiGG, VMH, KEGG or MetaCyc, so a group may be only a fragment of its pathway.
Gene identifiers with a prefix, such as ftl:FTL_0901, appear to be sequence matches in KEGG and can belong to other species.

reaction | equation | compartment | EC | gene rule | PMID
rxn24314_c: 6-hydroxynicotinate 3-monooxygenase | 6-Hydroxynicotinate + NADH + O2 + 2 H+ -> 2,5-Dihydroxypyridine + H2O + NAD + CO2 | cytosol | 1.14.13.114 | ftl:FTL_0901 | -
rxn32580_c: Nad(P)(+) Transhydrogenase (B-Specific) | NAD + NADPH <-> NADH + NADP | cytosol | 1.6.1.1, 1.6.1.2, 1.6.1.3 | ftl:FTL_0960 | -
rxn38696_c: Rxnbwi-19.X | ATP + NAD <-> NADP + ADP + H+ | cytosol | 2.7.1.23 | ftl:FTL_0626 | -
rxn01647_c: Nicotinate D-ribonucleoside:orthophosphate ribosyltransferase | Nicotinate D-ribonucleoside + Phosphate <-> Niacin + H+ + Ribose 1-phosphate | cytosol | 2.4.2.1 | ftw:FTW_1473 | -
rxn31946_c: Nicotinate Phosphoribosyltransferase | PPi + Nicotinate ribonucleotide <-> PRPP + Niacin | cytosol | 2.4.2.11 | aaxa:NCTC10138_01451 | -
rxn00941_c: Nicotinamide-D-Ribonucleotide:Diphosphate Phospho-Alpha-D-Ribosyltransferase | Nicotinamide + PRPP -> Nicotinamide ribonucleotide + PPi | cytosol | 2.4.2.12 | ftl:FTL_0579 | -
rxn01669_c: Nicotinamide-D-ribonucleotide amidohydrolase | H2O + Nicotinamide ribonucleotide <-> Nicotinate ribonucleotide + NH3 | cytosol | 3.5.1.42 | frf:LO80_09400 or fmi:F0R74_01995 | -
rxn35310_c: Atp:Nicotinamide-Nucleotide Adenylyltransferase, Nucleus | ATP + Nicotinate ribonucleotide -> PPi + Deamido-NAD | cytosol | 2.7.7.1, 2.7.7.18 | ftw:FTW_1688 or gdj:Gdia_1083 | -
rxn32216_c: Nad(+) Synthetase | Deamido-NAD + ATP + NH3 -> NAD + PPi + AMP + 2 H+ | cytosol | 6.3.1.5, 6.3.5.1 | ftu:FTT_1259 | -
rxn33083_c: Nad(+) Synthase (Glutamine-Hydrolysing) | H2O + ATP + L-Glutamine + Deamido-NAD -> NAD + PPi + AMP + L-Glutamate + 2 H+ | cytosol | 6.3.5.1 | lhk:LHK_01269 | -
rxn35311_c: Atp:Nicotinamide-Nucleotide Adenylyltransferase, Nucleus | ATP + Nicotinamide ribonucleotide <-> NAD + PPi | cytosol | 2.7.7.1, 2.7.7.18 | ftw:FTW_1688 or gdj:Gdia_1083 | -
rxn01646_c: N-Ribosylnicotinamide:orthophosphate ribosyltransferase | N-Ribosylnicotinamide + Phosphate <-> H+ + Nicotinamide + Ribose 1-phosphate | cytosol | 2.4.2.1 | ftw:FTW_1473 | -
rxn20003_c: L-Aspartate Oxidase | O2 + L-Aspartate -> H2O2 + Iminoaspartate | cytosol | 1.4.3.16 | ftl:FTL_1388 | -
rxn20661_c: Quinolinate Synthase | Iminoaspartate + Glycerone-phosphate -> Quinolinate + 2 H2O + Phosphate + H+ | cytosol | 2.5.1.72 | ftl:FTL_1390 | -